One subsystem of iEco1053_core (laurashub/BMI206IndividualProject), a genome-scale metabolic model of an organism or community that the file does not name: 218 reactions and 20 genes (part 2 of 2).

- 2-Acyl-sn-glycero-3-phosphoglycerol (n-C18:1) + ATP + octadecenoate (n-C18:1) => AMP + Phosphatidylglycerol (dioctadec-11-enoyl, n-C18:1) + Diphosphate in the cytosol. 2-acyl-glycerophospho-glycerol acyltransferase (n-C18:1) (EC 2.3.1.40), encoded by ABE2456.
- 2-Acyl-sn-glycero-3-phosphoethanolamine (n-C12:0) + H2O => Dodecanoate (n-C12:0) + sn-Glycero-3-phosphoethanolamine + H+ in the cytosol. Lysophospholipase L2 (2-acylglycerophosphoethanolamine, n-C12:0) (EC 3.1.1.5), encoded by ABE30ce.
- 2-Acyl-sn-glycero-3-phosphoethanolamine (n-C14:0) + H2O => sn-Glycero-3-phosphoethanolamine + H+ + tetradecanoate (n-C14:0) in the cytosol. Lysophospholipase L2 (2-acylglycerophosphoethanolamine, n-C14:0) (EC 3.1.1.5), encoded by ABE30ce.
- 2-Acyl-sn-glycero-3-phosphoethanolamine (n-C14:1) + H2O => sn-Glycero-3-phosphoethanolamine + H+ + tetradecenoate (n-C14:1) in the cytosol. Lysophospholipase L2 (2-acylglycerophosphoethanolamine, n-C14:1) (EC 3.1.1.5), encoded by ABE30ce.
- 2-Acyl-sn-glycero-3-phosphoethanolamine (n-C16:0) + H2O => sn-Glycero-3-phosphoethanolamine + H+ + Hexadecanoate (n-C16:0) in the cytosol. Lysophospholipase L2 (2-acylglycerophosphoethanolamine, n-C16:0) (EC 3.1.1.5), encoded by ABE30ce.
- 2-Acyl-sn-glycero-3-phosphoethanolamine (n-C16:1) + H2O => sn-Glycero-3-phosphoethanolamine + H+ + Hexadecenoate (n-C16:1) in the cytosol. Lysophospholipase L2 (2-acylglycerophosphoethanolamine, n-C16:1) (EC 3.1.1.5), encoded by ABE30ce.
- 2-Acyl-sn-glycero-3-phosphoethanolamine (n-C18:0) + H2O => sn-Glycero-3-phosphoethanolamine + H+ + octadecanoate (n-C18:0) in the cytosol. Lysophospholipase L2 (2-acylglycerophosphoethanolamine, n-C18:0) (EC 3.1.1.5), encoded by ABE30ce.
- 2-Acyl-sn-glycero-3-phosphoethanolamine (n-C18:1) + H2O => sn-Glycero-3-phosphoethanolamine + H+ + octadecenoate (n-C18:1) in the cytosol. Lysophospholipase L2 (2-acylglycerophosphoethanolamine, n-C18:1) (EC 3.1.1.5), encoded by ABE30ce.
- 2-Acyl-sn-glycero-3-phosphoglycerol (n-C12:0) + H2O => Dodecanoate (n-C12:0) + Glycerophosphoglycerol + H+ in the cytosol. Lysophospholipase L2 (2-acylglycerophosphoglycerol, n-C12:0) (EC 3.1.1.5), encoded by ABE30ce.
- 2-Acyl-sn-glycero-3-phosphoglycerol (n-C14:0) + H2O => Glycerophosphoglycerol + H+ + tetradecanoate (n-C14:0) in the cytosol. Lysophospholipase L2 (2-acylglycerophosphoglycerol, n-C14:0) (EC 3.1.1.5), encoded by ABE30ce.
- 2-Acyl-sn-glycero-3-phosphoglycerol (n-C14:1) + H2O => Glycerophosphoglycerol + H+ + tetradecenoate (n-C14:1) in the cytosol. Lysophospholipase L2 (2-acylglycerophosphoglycerol, n-C14:1) (EC 3.1.1.5), encoded by ABE30ce.
- 2-Acyl-sn-glycero-3-phosphoglycerol (n-C16:0) + H2O => Glycerophosphoglycerol + H+ + Hexadecanoate (n-C16:0) in the cytosol. Lysophospholipase L2 (2-acylglycerophosphoglycerol, n-C16:0) (EC 3.1.1.5), encoded by ABE30ce.
- 2-Acyl-sn-glycero-3-phosphoglycerol (n-C16:1) + H2O => Glycerophosphoglycerol + H+ + Hexadecenoate (n-C16:1) in the cytosol. Lysophospholipase L2 (2-acylglycerophosphoglycerol, n-C16:1) (EC 3.1.1.5), encoded by ABE30ce.
- 2-Acyl-sn-glycero-3-phosphoglycerol (n-C18:0) + H2O => Glycerophosphoglycerol + H+ + octadecanoate (n-C18:0) in the cytosol. Lysophospholipase L2 (2-acylglycerophosphoglycerol, n-C18:0) (EC 3.1.1.5), encoded by ABE30ce.
- 2-Acyl-sn-glycero-3-phosphoglycerol (n-C18:1) + H2O => Glycerophosphoglycerol + H+ + octadecenoate (n-C18:1) in the cytosol. Lysophospholipase L2 (2-acylglycerophosphoglycerol, n-C18:1) (EC 3.1.1.5), encoded by ABE30ce.
- H2O + Phosphatidylglycerophosphate (didodecanoyl, n-C12:0) => Phosphatidylglycerol (didodecanoyl, n-C12:0) + Phosphate in the periplasm. phosphatidylglycerol phosphate phosphatase (periplasm, n-C14:0) (EC 3.1.3.27), encoded by (ABE10c6) or (ABE5ae).
- 2 Phosphatidylglycerol (didodecanoyl, n-C12:0) <=> cardiolipin (tetradodecanoyl, n-C12:0) + Glycerol in the periplasm. cardiolipin synthase (periplasmic, n-C12:0), encoded by (ABE105a) or (ABEa84).
- cardiolipin (tetradodecanoyl, n-C12:0) + H2O => H+ + 1,2-didodecanoyl-sn-glycerol 3-phosphate + Phosphatidylglycerol (didodecanoyl, n-C12:0) in the periplasm. cardiolipin hydrolase (periplasm, n-C12:0), encoded by NONE.
- H2O + 1,2-didodecanoyl-sn-glycerol 3-phosphate => 1,2-Diacyl-sn-glycerol (didodecanoyl, n-C12:0) + Phosphate in the periplasm. Phosphatidate phosphatase (periplasmic, n-C12:0) (EC 3.1.3.4), encoded by ABE10c6.
- H2O + 1,2-didodecanoyl-sn-glycerol 3-phosphate => 2-dodecanoyl-sn-glycerol 3-phosphate + Dodecanoate (n-C12:0) in the periplasm. Phospholipase A1 (phosphatidate, n-C12:0) (periplasm) (EC 3.1.1.32), encoded by ABE30bf.
- H2O + 1,2-didodecanoyl-sn-glycerol 3-phosphate => 1-dodecanoyl-sn-glycerol 3-phosphate + Dodecanoate (n-C12:0) + H+ in the periplasm. Phospholipase A2 (phosphatidate, n-C12:0) (periplasm) (EC 3.1.1.4), encoded by ABE30bf.
- 1-dodecanoyl-sn-glycerol 3-phosphate + H2O => Dodecanoate (n-C12:0) + Glycerol 3-phosphate + H+ in the periplasm. Lysophospholipase L1 (2-acylglycerophosphotidate, n-C12:0) (periplasm) (EC 3.1.1.5), encoded by ABE6b1.
- H2O + Phosphatidylglycerol (didodecanoyl, n-C12:0) => 2-Acyl-sn-glycero-3-phosphoglycerol (n-C12:0) + Dodecanoate (n-C12:0) + H+ in the periplasm. Phospholipase A1 (phosphatidylglycerol, n-C12:0) (periplasm) (EC 3.1.1.32), encoded by ABE30bf.
- H2O + Phosphatidylglycerol (didodecanoyl, n-C12:0) => 1-Acyl-sn-glycero-3-phosphoglycerol (n-C12:0) + Dodecanoate (n-C12:0) + H+ in the periplasm. Phospholipase A2 (phosphatidylglycerol, n-C12:0) (periplasm) (EC 3.1.1.4), encoded by ABE30bf.
- 1-Acyl-sn-glycero-3-phosphoglycerol (n-C12:0) + H2O => Dodecanoate (n-C12:0) + Glycerophosphoglycerol + H+ in the periplasm. Lysophospholipase L1 (2-acylglycerophosphoglycerol, n-C12:0) (periplasm) (EC 3.1.1.5), encoded by ABE6b1.
- Glycerophosphoglycerol + H2O => Glycerol 3-phosphate + Glycerol + H+ in the periplasm. Glycerophosphodiester phosphodiesterase (Glycerophosphoglycerol) (EC 3.1.4.46), encoded by ABE1ce7.
- 2 Phosphatidylglycerol (ditetradecanoyl, n-C14:0) <=> cardiolipin (tetratetradecanoyl, n-C14:0) + Glycerol in the periplasm. cardiolipin synthase (periplasmic, n-C14:0), encoded by (ABE105a) or (ABEa84).
- cardiolipin (tetratetradecanoyl, n-C14:0) + H2O => H+ + 1,2-ditetradecanoyl-sn-glycerol 3-phosphate + Phosphatidylglycerol (ditetradecanoyl, n-C14:0) in the periplasm. cardiolipin hydrolase (periplasm, n-C14:0), encoded by NONE.
- H2O + 1,2-ditetradecanoyl-sn-glycerol 3-phosphate => 1,2-Diacyl-sn-glycerol (ditetradecanoyl, n-C14:0) + Phosphate in the periplasm. Phosphatidate phosphatase (periplasmic, n-C14:0) (EC 3.1.3.4), encoded by ABE10c6.
- H2O + 1,2-ditetradecanoyl-sn-glycerol 3-phosphate => 2-tetradecanoyl-sn-glycerol 3-phosphate + tetradecanoate (n-C14:0) in the periplasm. Phospholipase A1 (phosphatidate, n-C14:0) (periplasm) (EC 3.1.1.32), encoded by ABE30bf.
- H2O + 1,2-ditetradecanoyl-sn-glycerol 3-phosphate => 1-tetradecanoyl-sn-glycerol 3-phosphate + H+ + tetradecanoate (n-C14:0) in the periplasm. Phospholipase A2 (phosphatidate, n-C14:0) (periplasm) (EC 3.1.1.4), encoded by ABE30bf.
- 1-tetradecanoyl-sn-glycerol 3-phosphate + H2O => Glycerol 3-phosphate + H+ + tetradecanoate (n-C14:0) in the periplasm. Lysophospholipase L1 (2-acylglycerophosphotidate, n-C14:0) (periplasm) (EC 3.1.1.5), encoded by ABE6b1.
- H2O + Phosphatidylglycerol (ditetradecanoyl, n-C14:0) => 2-Acyl-sn-glycero-3-phosphoglycerol (n-C14:0) + H+ + tetradecanoate (n-C14:0) in the periplasm. Phospholipase A1 (phosphatidylglycerol, n-C14:0) (periplasm) (EC 3.1.1.32), encoded by ABE30bf.
- H2O + Phosphatidylglycerol (ditetradecanoyl, n-C14:0) => 1-Acyl-sn-glycero-3-phosphoglycerol (n-C14:0) + H+ + tetradecanoate (n-C14:0) in the periplasm. Phospholipase A2 (phosphatidylglycerol, n-C14:0) (periplasm) (EC 3.1.1.4), encoded by ABE30bf.
- 1-Acyl-sn-glycero-3-phosphoglycerol (n-C14:0) + H2O => Glycerophosphoglycerol + H+ + tetradecanoate (n-C14:0) in the periplasm. Lysophospholipase L1 (2-acylglycerophosphoglycerol, n-C14:0) (periplasm) (EC 3.1.1.5), encoded by ABE6b1.
- 2 Phosphatidylglycerol (ditetradec-7-enoyl, n-C14:1) <=> cardiolipin (tetratetradec-7-enoyl, n-C14:1) + Glycerol in the periplasm. cardiolipin synthase (periplasmic, n-C14:1), encoded by (ABE105a) or (ABEa84).
- cardiolipin (tetratetradec-7-enoyl, n-C14:1) + H2O => H+ + 1,2-ditetradec-7-enoyl-sn-glycerol 3-phosphate + Phosphatidylglycerol (ditetradec-7-enoyl, n-C14:1) in the periplasm. cardiolipin hydrolase (periplasm, n-C14:1), encoded by NONE.
- H2O + 1,2-ditetradec-7-enoyl-sn-glycerol 3-phosphate => 1,2-Diacyl-sn-glycerol (ditetradec-7-enoyl, n-C14:1) + Phosphate in the periplasm. Phosphatidate phosphatase (periplasmic, n-C14:1) (EC 3.1.3.4), encoded by ABE10c6.
- H2O + 1,2-ditetradec-7-enoyl-sn-glycerol 3-phosphate => 2-tetradec-7-enoyl-sn-glycerol 3-phosphate + tetradecenoate (n-C14:1) in the periplasm. Phospholipase A1 (phosphatidate, n-C14:1) (periplasm) (EC 3.1.1.32), encoded by ABE30bf.
- H2O + 1,2-ditetradec-7-enoyl-sn-glycerol 3-phosphate => 1-tetradec-7-enoyl-sn-glycerol 3-phosphate + H+ + tetradecenoate (n-C14:1) in the periplasm. Phospholipase A2 (phosphatidate, n-C14:1) (periplasm) (EC 3.1.1.4), encoded by ABE30bf.
- 1-tetradec-7-enoyl-sn-glycerol 3-phosphate + H2O => Glycerol 3-phosphate + H+ + tetradecenoate (n-C14:1) in the periplasm. Lysophospholipase L1 (2-acylglycerophosphotidate, n-C14:1) (periplasm) (EC 3.1.1.5), encoded by ABE6b1.
- H2O + Phosphatidylglycerol (ditetradec-7-enoyl, n-C14:1) => 2-Acyl-sn-glycero-3-phosphoglycerol (n-C14:1) + H+ + tetradecenoate (n-C14:1) in the periplasm. Phospholipase A1 (phosphatidylglycerol, n-C14:1) (periplasm) (EC 3.1.1.32), encoded by ABE30bf.
- H2O + Phosphatidylglycerol (ditetradec-7-enoyl, n-C14:1) => 1-Acyl-sn-glycero-3-phosphoglycerol (n-C14:1) + H+ + tetradecenoate (n-C14:1) in the periplasm. Phospholipase A2 (phosphatidylglycerol, n-C14:1) (periplasm) (EC 3.1.1.4), encoded by ABE30bf.
- 1-Acyl-sn-glycero-3-phosphoglycerol (n-C14:1) + H2O => Glycerophosphoglycerol + H+ + tetradecenoate (n-C14:1) in the periplasm. Lysophospholipase L1 (2-acylglycerophosphoglycerol, n-C14:1) (periplasm) (EC 3.1.1.5), encoded by ABE6b1.
- 2 Phosphatidylglycerol (dihexadecanoyl, n-C16:0) <=> cardiolipin (tetrahexadecanoyl, n-C16:0) + Glycerol in the periplasm. cardiolipin synthase (periplasmic, n-C16:0), encoded by (ABE105a) or (ABEa84).
- cardiolipin (tetrahexadecanoyl, n-C16:0) + H2O => H+ + 1,2-dihexadecanoyl-sn-glycerol 3-phosphate + Phosphatidylglycerol (dihexadecanoyl, n-C16:0) in the periplasm. cardiolipin hydrolase (periplasm, n-C16:0), encoded by NONE.
- H2O + 1,2-dihexadecanoyl-sn-glycerol 3-phosphate => 1,2-Diacyl-sn-glycerol (dihexadecanoyl, n-C16:0) + Phosphate in the periplasm. Phosphatidate phosphatase (periplasmic, n-C16:0) (EC 3.1.3.4), encoded by ABE10c6.
- H2O + 1,2-dihexadecanoyl-sn-glycerol 3-phosphate => 2-hexadecanoyl-sn-glycerol 3-phosphate + Hexadecanoate (n-C16:0) in the periplasm. Phospholipase A1 (phosphatidate, n-C16:0) (periplasm) (EC 3.1.1.32), encoded by ABE30bf.
- H2O + 1,2-dihexadecanoyl-sn-glycerol 3-phosphate => 1-hexadecanoyl-sn-glycerol 3-phosphate + H+ + Hexadecanoate (n-C16:0) in the periplasm. Phospholipase A2 (phosphatidate, n-C16:0) (periplasm) (EC 3.1.1.4), encoded by ABE30bf.
- 1-hexadecanoyl-sn-glycerol 3-phosphate + H2O => Glycerol 3-phosphate + H+ + Hexadecanoate (n-C16:0) in the periplasm. Lysophospholipase L1 (2-acylglycerophosphotidate, n-C16:0) (periplasm) (EC 3.1.1.5), encoded by ABE6b1.
- H2O + Phosphatidylglycerol (dihexadecanoyl, n-C16:0) => 2-Acyl-sn-glycero-3-phosphoglycerol (n-C16:0) + H+ + Hexadecanoate (n-C16:0) in the periplasm. Phospholipase A1 (phosphatidylglycerol, n-C16:0) (periplasm) (EC 3.1.1.32), encoded by ABE30bf.
- H2O + Phosphatidylglycerol (dihexadecanoyl, n-C16:0) => 1-Acyl-sn-glycero-3-phosphoglycerol (n-C16:0) + H+ + Hexadecanoate (n-C16:0) in the periplasm. Phospholipase A2 (phosphatidylglycerol, n-C16:0) (periplasm) (EC 3.1.1.4), encoded by ABE30bf.
- 1-Acyl-sn-glycero-3-phosphoglycerol (n-C16:0) + H2O => Glycerophosphoglycerol + H+ + Hexadecanoate (n-C16:0) in the periplasm. Lysophospholipase L1 (2-acylglycerophosphoglycerol, n-C16:0) (periplasm) (EC 3.1.1.5), encoded by ABE6b1.
- 2 Phosphatidylglycerol (dihexadec-9-enoyl, n-C16:1) <=> cardiolipin (tetrahexadec-9-enoyl, n-C16:1) + Glycerol in the periplasm. cardiolipin synthase (periplasmic, n-C16:1), encoded by (ABE105a) or (ABEa84).
- cardiolipin (tetrahexadec-9-enoyl, n-C16:1) + H2O => H+ + 1,2-dihexadec-9-enoyl-sn-glycerol 3-phosphate + Phosphatidylglycerol (dihexadec-9-enoyl, n-C16:1) in the periplasm. cardiolipin hydrolase (periplasm, n-C16:1), encoded by NONE.
- H2O + 1,2-dihexadec-9-enoyl-sn-glycerol 3-phosphate => 1,2-Diacyl-sn-glycerol (dihexadec-9-enoyl, n-C16:1) + Phosphate in the periplasm. Phosphatidate phosphatase (periplasmic, n-C16:1) (EC 3.1.3.4), encoded by ABE10c6.
- H2O + 1,2-dihexadec-9-enoyl-sn-glycerol 3-phosphate => 2-hexadec-9-enoyl-sn-glycerol 3-phosphate + Hexadecenoate (n-C16:1) in the periplasm. Phospholipase A1 (phosphatidate, n-C16:1) (periplasm) (EC 3.1.1.32), encoded by ABE30bf.
- H2O + 1,2-dihexadec-9-enoyl-sn-glycerol 3-phosphate => 1-hexadec-9-enoyl-sn-glycerol 3-phosphate + H+ + Hexadecenoate (n-C16:1) in the periplasm. Phospholipase A2 (phosphatidate, n-C16:1) (periplasm) (EC 3.1.1.4), encoded by ABE30bf.
- 1-hexadec-9-enoyl-sn-glycerol 3-phosphate + H2O => Glycerol 3-phosphate + H+ + Hexadecenoate (n-C16:1) in the periplasm. Lysophospholipase L1 (2-acylglycerophosphotidate, n-C16:1) (periplasm) (EC 3.1.1.5), encoded by ABE6b1.
- H2O + Phosphatidylglycerol (dihexadec-9-enoyl, n-C16:1) => 2-Acyl-sn-glycero-3-phosphoglycerol (n-C16:1) + H+ + Hexadecenoate (n-C16:1) in the periplasm. Phospholipase A1 (phosphatidylglycerol, n-C16:1) (periplasm) (EC 3.1.1.32), encoded by ABE30bf.
- H2O + Phosphatidylglycerol (dihexadec-9-enoyl, n-C16:1) => 1-Acyl-sn-glycero-3-phosphoglycerol (n-C16:1) + H+ + Hexadecenoate (n-C16:1) in the periplasm. Phospholipase A2 (phosphatidylglycerol, n-C16:1) (periplasm) (EC 3.1.1.4), encoded by ABE30bf.
- 1-Acyl-sn-glycero-3-phosphoglycerol (n-C16:1) + H2O => Glycerophosphoglycerol + H+ + Hexadecenoate (n-C16:1) in the periplasm. Lysophospholipase L1 (2-acylglycerophosphoglycerol, n-C16:1) (periplasm) (EC 3.1.1.5), encoded by ABE6b1.
- 2 Phosphatidylglycerol (dioctadecanoyl, n-C18:0) <=> cardiolipin (tetraoctadecanoyl, n-C18:0) + Glycerol in the periplasm. cardiolipin synthase (periplasmic, n-C18:0), encoded by (ABE105a) or (ABEa84).
- cardiolipin (tetraoctadecanoyl, n-C18:0) + H2O => H+ + 1,2-dioctadecanoyl-sn-glycerol 3-phosphate + Phosphatidylglycerol (dioctadecanoyl, n-C18:0) in the periplasm. cardiolipin hydrolase (periplasm, n-C18:0), encoded by NONE.
- H2O + 1,2-dioctadecanoyl-sn-glycerol 3-phosphate => 1,2-Diacyl-sn-glycerol (dioctadecanoyl, n-C18:0) + Phosphate in the periplasm. Phosphatidate phosphatase (periplasmic, n-C18:0) (EC 3.1.3.4), encoded by ABE10c6.
- H2O + 1,2-dioctadecanoyl-sn-glycerol 3-phosphate => 2-octadecanoyl-sn-glycerol 3-phosphate + octadecanoate (n-C18:0) in the periplasm. Phospholipase A1 (phosphatidate, n-C18:0) (periplasm) (EC 3.1.1.32), encoded by ABE30bf.
- H2O + 1,2-dioctadecanoyl-sn-glycerol 3-phosphate => 1-octadecanoyl-sn-glycerol 3-phosphate + H+ + octadecanoate (n-C18:0) in the periplasm. Phospholipase A2 (phosphatidate, n-C18:0) (periplasm) (EC 3.1.1.4), encoded by ABE30bf.
- 1-octadecanoyl-sn-glycerol 3-phosphate + H2O => Glycerol 3-phosphate + H+ + octadecanoate (n-C18:0) in the periplasm. Lysophospholipase L1 (2-acylglycerophosphotidate, n-C18:0) (periplasm) (EC 3.1.1.5), encoded by ABE6b1.
- H2O + Phosphatidylglycerol (dioctadecanoyl, n-C18:0) => 2-Acyl-sn-glycero-3-phosphoglycerol (n-C18:0) + H+ + octadecanoate (n-C18:0) in the periplasm. Phospholipase A1 (phosphatidylglycerol, n-C18:0) (periplasm) (EC 3.1.1.32), encoded by ABE30bf.
- H2O + Phosphatidylglycerol (dioctadecanoyl, n-C18:0) => 1-Acyl-sn-glycero-3-phosphoglycerol (n-C18:0) + H+ + octadecanoate (n-C18:0) in the periplasm. Phospholipase A2 (phosphatidylglycerol, n-C18:0) (periplasm) (EC 3.1.1.4), encoded by ABE30bf.
- 1-Acyl-sn-glycero-3-phosphoglycerol (n-C18:0) + H2O => Glycerophosphoglycerol + H+ + octadecanoate (n-C18:0) in the periplasm. Lysophospholipase L1 (2-acylglycerophosphoglycerol, n-C18:0) (periplasm) (EC 3.1.1.5), encoded by ABE6b1.
- 2 Phosphatidylglycerol (dioctadec-11-enoyl, n-C18:1) <=> cardiolipin (tetraoctadec-11-enoyl, n-C18:1) + Glycerol in the periplasm. cardiolipin synthase (periplasmic, n-C18:1), encoded by (ABE105a) or (ABEa84).
- cardiolipin (tetraoctadec-11-enoyl, n-C18:1) + H2O => H+ + 1,2-dioctadec-11-enoyl-sn-glycerol 3-phosphate + Phosphatidylglycerol (dioctadec-11-enoyl, n-C18:1) in the periplasm. cardiolipin hydrolase (periplasm, n-C18:1), encoded by NONE.
- H2O + 1,2-dioctadec-11-enoyl-sn-glycerol 3-phosphate => 1,2-Diacyl-sn-glycerol (dioctadec-11-enoyl, n-C18:1) + Phosphate in the periplasm. Phosphatidate phosphatase (periplasmic, n-C18:1) (EC 3.1.3.4), encoded by ABE10c6.
- H2O + 1,2-dioctadec-11-enoyl-sn-glycerol 3-phosphate => 2-octadec-11-enoyl-sn-glycerol 3-phosphate + octadecenoate (n-C18:1) in the periplasm. Phospholipase A1 (phosphatidate, n-C18:1) (periplasm) (EC 3.1.1.32), encoded by ABE30bf.
- H2O + 1,2-dioctadec-11-enoyl-sn-glycerol 3-phosphate => 1-octadec-11-enoyl-sn-glycerol 3-phosphate + H+ + octadecenoate (n-C18:1) in the periplasm. Phospholipase A2 (phosphatidate, n-C18:1) (periplasm) (EC 3.1.1.4), encoded by ABE30bf.
- 1-octadec-11-enoyl-sn-glycerol 3-phosphate + H2O => Glycerol 3-phosphate + H+ + octadecenoate (n-C18:1) in the periplasm. Lysophospholipase L1 (2-acylglycerophosphotidate, n-C18:1) (periplasm) (EC 3.1.1.5), encoded by ABE6b1.
- H2O + Phosphatidylglycerol (dioctadec-11-enoyl, n-C18:1) => 2-Acyl-sn-glycero-3-phosphoglycerol (n-C18:1) + H+ + octadecenoate (n-C18:1) in the periplasm. Phospholipase A1 (phosphatidylglycerol, n-C18:1) (periplasm) (EC 3.1.1.32), encoded by ABE30bf.
- H2O + Phosphatidylglycerol (dioctadec-11-enoyl, n-C18:1) => 1-Acyl-sn-glycero-3-phosphoglycerol (n-C18:1) + H+ + octadecenoate (n-C18:1) in the periplasm. Phospholipase A2 (phosphatidylglycerol, n-C18:1) (periplasm) (EC 3.1.1.4), encoded by ABE30bf.
- 1-Acyl-sn-glycero-3-phosphoglycerol (n-C18:1) + H2O => Glycerophosphoglycerol + H+ + octadecenoate (n-C18:1) in the periplasm. Lysophospholipase L1 (2-acylglycerophosphoglycerol, n-C18:1) (periplasm) (EC 3.1.1.5), encoded by ABE6b1.
- H2O + Phosphatidylglycerophosphate (ditetradecanoyl, n-C14:0) => Phosphatidylglycerol (ditetradecanoyl, n-C14:0) + Phosphate in the periplasm. phosphatidylglycerol phosphate phosphatase (periplasm, n-C14:0) (EC 3.1.3.27), encoded by (ABE10c6) or (ABE5ae).
- H2O + Phosphatidylglycerophosphate (ditetradec-7-enoyl, n-C14:1) => Phosphatidylglycerol (ditetradec-7-enoyl, n-C14:1) + Phosphate in the periplasm. phosphatidylglycerol phosphate phosphatase (periplasm, n-C14:1) (EC 3.1.3.27), encoded by (ABE5ae) or (ABE10c6).
- H2O + Phosphatidylglycerophosphate (dihexadecanoyl, n-C16:0) => Phosphatidylglycerol (dihexadecanoyl, n-C16:0) + Phosphate in the periplasm. phosphatidylglycerol phosphate phosphatase (periplasm, n-C16:0) (EC 3.1.3.27), encoded by (ABE5ae) or (ABE10c6).
- H2O + Phosphatidylglycerophosphate (dihexadec-9-enoyl, n-C16:1) => Phosphatidylglycerol (dihexadec-9-enoyl, n-C16:1) + Phosphate in the periplasm. phosphatidylglycerol phosphate phosphatase (periplasm, n-C16:1) (EC 3.1.3.27), encoded by (ABE10c6) or (ABE5ae).
- H2O + Phosphatidylglycerophosphate (dioctadecanoyl, n-C18:0) => Phosphatidylglycerol (dioctadecanoyl, n-C18:0) + Phosphate in the periplasm. phosphatidylglycerol phosphate phosphatase (periplasm, n-C18:0) (EC 3.1.3.27), encoded by (ABE10c6) or (ABE5ae).
- H2O + Phosphatidylglycerophosphate (dioctadec-11-enoyl, n-C18:1) => Phosphatidylglycerol (dioctadec-11-enoyl, n-C18:1) + Phosphate in the periplasm. phosphatidylglycerol phosphate phosphatase (periplasm, n-C18:1) (EC 3.1.3.27), encoded by (ABE5ae) or (ABE10c6).
- H2O + phosphatidylethanolamine (didodecanoyl, n-C12:0) => 2-Acyl-sn-glycero-3-phosphoethanolamine (n-C12:0) + Dodecanoate (n-C12:0) + H+ in the periplasm. Phospholipase A1 (phosphatidylethanolamine, n-C12:0) (periplasm) (EC 3.1.1.32), encoded by ABE30bf.
- H2O + phosphatidylethanolamine (ditetradecanoyl, n-C14:0) => 2-Acyl-sn-glycero-3-phosphoethanolamine (n-C14:0) + H+ + tetradecanoate (n-C14:0) in the periplasm. Phospholipase A1 (phosphatidylethanolamine, n-C14:0) (periplasm) (EC 3.1.1.32), encoded by ABE30bf.
- H2O + phosphatidylethanolamine (ditetradec-7-enoyl, n-C14:1) => 2-Acyl-sn-glycero-3-phosphoethanolamine (n-C14:1) + H+ + tetradecenoate (n-C14:1) in the periplasm. Phospholipase A1 (phosphatidylethanolamine, n-C14:1) (periplasm) (EC 3.1.1.32), encoded by ABE30bf.
- H2O + phosphatidylethanolamine (dihexadecanoyl, n-C16:0) => 2-Acyl-sn-glycero-3-phosphoethanolamine (n-C16:0) + H+ + Hexadecanoate (n-C16:0) in the periplasm. Phospholipase A1 (phosphatidylethanolamine, n-C16:0) (periplasm) (EC 3.1.1.32), encoded by ABE30bf.
- H2O + phosphatidylethanolamine (dihexadec-9enoyl, n-C16:1) => 2-Acyl-sn-glycero-3-phosphoethanolamine (n-C16:1) + H+ + Hexadecenoate (n-C16:1) in the periplasm. Phospholipase A1 (phosphatidylethanolamine, n-C16:1) (periplasm) (EC 3.1.1.32), encoded by ABE30bf.
- H2O + phosphatidylethanolamine (dioctadecanoyl, n-C18:0) => 2-Acyl-sn-glycero-3-phosphoethanolamine (n-C18:0) + H+ + octadecanoate (n-C18:0) in the periplasm. Phospholipase A1 (phosphatidylethanolamine, n-C18:0) (periplasm) (EC 3.1.1.32), encoded by ABE30bf.
- H2O + phosphatidylethanolamine (dioctadec-11-enoyl, n-C18:1) => 2-Acyl-sn-glycero-3-phosphoethanolamine (n-C18:1) + H+ + octadecenoate (n-C18:1) in the periplasm. Phospholipase A1 (phosphatidylethanolamine, n-C18:1) (periplasm) (EC 3.1.1.32), encoded by ABE30bf.
- H2O + phosphatidylethanolamine (didodecanoyl, n-C12:0) => 1-Acyl-sn-glycero-3-phosphoethanolamine (n-C12:0) + Dodecanoate (n-C12:0) + H+ in the periplasm. Phospholipase A2 (phosphatidylethanolamine, n-C12:0) (periplasm) (EC 3.1.1.4), encoded by ABE30bf.
- 1-Acyl-sn-glycero-3-phosphoethanolamine (n-C12:0) + H2O => Dodecanoate (n-C12:0) + sn-Glycero-3-phosphoethanolamine + H+ in the periplasm. Lysophospholipase L1 (2-acylglycerophosphoethanolamine, n-C12:0) (periplasm) (EC 3.1.1.5), encoded by ABE6b1.
- sn-Glycero-3-phosphoethanolamine + H2O => Ethanolamine + Glycerol 3-phosphate + H+ in the periplasm. Glycerophosphodiester phosphodiesterase (Glycerophosphoethanolamine) (EC 3.1.4.46), encoded by ABE1ce7.
- H2O + phosphatidylethanolamine (ditetradecanoyl, n-C14:0) => 1-Acyl-sn-glycero-3-phosphoethanolamine (n-C14:0) + H+ + tetradecanoate (n-C14:0) in the periplasm. Phospholipase A2 (phosphatidylethanolamine, n-C14:0) (periplasm) (EC 3.1.1.4), encoded by ABE30bf.
- 1-Acyl-sn-glycero-3-phosphoethanolamine (n-C14:0) + H2O => sn-Glycero-3-phosphoethanolamine + H+ + tetradecanoate (n-C14:0) in the periplasm. Lysophospholipase L1 (2-acylglycerophosphoethanolamine, n-C14:0) (periplasm) (EC 3.1.1.5), encoded by ABE6b1.
- H2O + phosphatidylethanolamine (ditetradec-7-enoyl, n-C14:1) => 1-Acyl-sn-glycero-3-phosphoethanolamine (n-C14:1) + H+ + tetradecenoate (n-C14:1) in the periplasm. Phospholipase A2 (phosphatidylethanolamine, n-C14:1) (periplasm) (EC 3.1.1.4), encoded by ABE30bf.
- 1-Acyl-sn-glycero-3-phosphoethanolamine (n-C14:1) + H2O => sn-Glycero-3-phosphoethanolamine + H+ + tetradecenoate (n-C14:1) in the periplasm. Lysophospholipase L1 (2-acylglycerophosphoethanolamine, n-C14:1) (periplasm) (EC 3.1.1.5), encoded by ABE6b1.
- H2O + phosphatidylethanolamine (dihexadecanoyl, n-C16:0) => 1-Acyl-sn-glycero-3-phosphoethanolamine (n-C16:0) + H+ + Hexadecanoate (n-C16:0) in the periplasm. Phospholipase A2 (phosphatidylethanolamine, n-C16:0) (periplasm) (EC 3.1.1.4), encoded by ABE30bf.
- 1-Acyl-sn-glycero-3-phosphoethanolamine (n-C16:0) + H2O => sn-Glycero-3-phosphoethanolamine + H+ + Hexadecanoate (n-C16:0) in the periplasm. Lysophospholipase L1 (2-acylglycerophosphoethanolamine, n-C16:0) (periplasm) (EC 3.1.1.5), encoded by ABE6b1.
- H2O + phosphatidylethanolamine (dihexadec-9enoyl, n-C16:1) => 1-Acyl-sn-glycero-3-phosphoethanolamine (n-C16:1) + H+ + Hexadecenoate (n-C16:1) in the periplasm. Phospholipase A2 (phosphatidylethanolamine, n-C16:1) (periplasm) (EC 3.1.1.4), encoded by ABE30bf.
- 1-Acyl-sn-glycero-3-phosphoethanolamine (n-C16:1) + H2O => sn-Glycero-3-phosphoethanolamine + H+ + Hexadecenoate (n-C16:1) in the periplasm. Lysophospholipase L1 (2-acylglycerophosphoethanolamine, n-C16:1) (periplasm) (EC 3.1.1.5), encoded by ABE6b1.
- H2O + phosphatidylethanolamine (dioctadecanoyl, n-C18:0) => 1-Acyl-sn-glycero-3-phosphoethanolamine (n-C18:0) + H+ + octadecanoate (n-C18:0) in the periplasm. Phospholipase A2 (phosphatidylethanolamine, n-C18:0) (periplasm) (EC 3.1.1.4), encoded by ABE30bf.
- 1-Acyl-sn-glycero-3-phosphoethanolamine (n-C18:0) + H2O => sn-Glycero-3-phosphoethanolamine + H+ + octadecanoate (n-C18:0) in the periplasm. Lysophospholipase L1 (2-acylglycerophosphoethanolamine, n-C18:0) (periplasm) (EC 3.1.1.5), encoded by ABE6b1.
- H2O + phosphatidylethanolamine (dioctadec-11-enoyl, n-C18:1) => 1-Acyl-sn-glycero-3-phosphoethanolamine (n-C18:1) + H+ + octadecenoate (n-C18:1) in the periplasm. Phospholipase A2 (phosphatidylethanolamine, n-C18:1) (periplasm) (EC 3.1.1.4), encoded by ABE30bf.
- 1-Acyl-sn-glycero-3-phosphoethanolamine (n-C18:1) + H2O => sn-Glycero-3-phosphoethanolamine + H+ + octadecenoate (n-C18:1) in the periplasm. Lysophospholipase L1 (2-acylglycerophosphoethanolamine, n-C18:1) (periplasm) (EC 3.1.1.5), encoded by ABE6b1.

Subsystem: Glycerophospholipid Metabolism